One subsystem of 29466.62 (emmamglass/PATHGENN), a genome-scale metabolic model of Veillonella parvula: 23 reactions and 19 genes.
The model file names no subsystems; reactions are grouped by the subsystem or pathway that their identifiers have in BiGG, VMH, KEGG or MetaCyc, so a group may be only a fragment of its pathway.
The model names genes by KEGG entries, such as pbm:CL52_13830. These are probably homologs, not this organism's own genes.

1. 4-Hydroxybenzoyl-CoA hydrolase, EC 3.1.2.23
   H2O + 4-Hydroxybenzoyl-CoA => CoA + H+ + 4-Hydroxybenzoate  (cytosol)
   Genes: pbm:CL52_13830

2. RXN-2562, EC 2.1.1.95
   delta-Tocopherol + S-Adenosyl-L-methionine => beta-Tocopherol + S-Adenosyl-homocysteine + H+  (cytosol)
   Genes: enn:FRE64_10070

3. R08774, EC 2.1.1.201
   2-Polyprenyl-6-methoxy-1,4-benzoquinone + S-Adenosyl-L-methionine <=> 2-Polyprenyl-3-methyl-6-methoxy-1,4-benzoquinone + S-Adenosyl-homocysteine + H+  (cytosol)
   Genes: vpr:Vpar_0472

4. S-Adenosyl-L-Methione:Demethylmenaquinone Methyltransferase, EC 2.1.1.163
   S-Adenosyl-L-methionine + 2dmmq7 <=> S-Adenosyl-homocysteine + H+ + mql7  (cytosol)
   Genes: vpr:Vpar_0472

5. S-adenosyl-L-methione:demethylmenaquinol methyltransferase, EC 2.1.1.163
   Demethylmenaquinol + S-Adenosyl-L-methionine <=> S-Adenosyl-homocysteine + H+ + Menaquinol  (cytosol)
   Genes: vpr:Vpar_0472

6. R05614, EC 2.1.1.64
   2-Octaprenyl-3-methyl-5-hydroxy-6-methoxy-1,4-benzoquinone + S-Adenosyl-L-methionine <=> Ubiquinone-8 + S-Adenosyl-homocysteine + 3 H+  (cytosol)
   Genes: pprf:DPRO_PB0005

7. S-Adenosyl-L-Methionine:3-(All-Trans-Octaprenyl)Benzene-1,2-Diol 2-O-Methyltransferase, EC 2.1.1.222
   2-Octaprenyl-6-hydroxyphenol + S-Adenosyl-L-methionine <=> 2-Octaprenyl-6-methoxyphenol + S-Adenosyl-homocysteine + H+  (cytosol)
   Genes: pprf:DPRO_PB0005

8. S-Adenosyl-L-Methionine:3-Polyprenylcatechol 1-O-Methyltransferase;, EC 2.1.1.-, 2.1.1.222
   3-Polyprenylcatechol + S-Adenosyl-L-methionine <=> 2-Polyprenyl-6-methoxyphenol + S-Adenosyl-homocysteine + H+  (cytosol)
   Genes: pprf:DPRO_PB0005

9. R08781, EC 2.1.1.114, 2.1.1.64
   2-Polyprenyl-3-methyl-5-hydroxy-6-methoxy-1,4-benzoquinone + S-Adenosyl-L-methionine <=> S-Adenosyl-homocysteine + Q  (cytosol)
   Genes: pprf:DPRO_PB0005

10. Nadh:Menaquinone Oxidoreductase, EC 1.6.5.2
   mql7 + NADH + H+ <=> Menaquinol + NAD  (cytosol)
   Genes: vpr:Vpar_1733 or nth:Nther_0880

11. S-adenosyl-L-methionine:gamma-tocopherol 5-O-methyltransferase, EC 2.1.1.95
   gamma-Tocopherol + S-Adenosyl-L-methionine => Vitamin E + S-Adenosyl-homocysteine + H+  (cytosol)
   Genes: enn:FRE64_10070

12. Tyrosine Transaminase, EC 2.6.1.1, 2.6.1.5, 2.6.1.57
   2-Oxoglutarate + L-Tyrosine <=> L-Glutamate + p-hydroxyphenylpyruvate  (cytosol)
   Genes: mdv:C5Q96_00430 or vpr:Vpar_1105 or vpr:Vpar_0132 or vpr:Vpar_0075

13. R07501, EC 2.1.1.-, 2.1.1.295
   2-Methyl-6-phytylquinol + S-Adenosyl-L-methionine => 2,3-Dimethyl-5-phytylquinol + S-Adenosyl-homocysteine + H+  (cytosol)
   Genes: scar:DWB96_02690

14. rxn03397_c, EC 2.1.1.201
   2-Octaprenyl-6-methoxy-1,4-benzoquinone + S-Adenosyl-L-methionine => 2-Octaprenyl-3-methyl-6-methoxy-1,4-benzoquinone + S-Adenosyl-homocysteine + H+  (cytosol)
   Genes: vpr:Vpar_0472

15. Menf, EC 5.4.4.2, 5.4.99.6
   Chorismate <=> Isochorismate  (cytosol)
   Genes: vpr:Vpar_0373

16. Sephchc Synthase, EC 2.2.1.9
   Isochorismate + 2-Oxoglutarate + H+ => CO2 + 2-Succinyl-5-enolpyruvyl-6-hydroxy-3-cyclohexene-1-carboxylate  (cytosol)
   Genes: vpr:Vpar_0374

17. 5-Enolpyruvoyl-6-Hydroxy-2-Succinylcyclohex-3-Ene-1-Carboxylate Pyruvate-Lyase [(1R,6R)-6-Hydroxy-2-Succinylcyclohexa-2,4-Diene-1-Carboxylate-Forming], EC 4.2.99.20
   2-Succinyl-5-enolpyruvyl-6-hydroxy-3-cyclohexene-1-carboxylate => SHCHC + Pyruvate  (cytosol)
   Genes: vpr:Vpar_0375

18. (1R,6R)-6-hydroxy-2-succinylcyclohexa-2,4-diene-1-carboxylate hydrolyase (2-succinylbenzoate-forming), EC 4.2.1.113
   SHCHC => H2O + Succinylbenzoate  (cytosol)
   Genes: vpr:Vpar_0378

19. O-Succinylbenzoate:CoA ligase (AMP-forming), EC 6.2.1.26
   Succinylbenzoate + ATP + CoA => Succinylbenzoyl-CoA + PPi + AMP + H+  (cytosol)
   Genes: vpr:Vpar_0377

20. Naphthoate Synthase, EC 4.1.3.36
   Succinylbenzoyl-CoA + H+ <=> 1,4-Dihydroxy-2-naphthoyl-CoA + H2O  (cytosol)
   Genes: vpr:Vpar_0376

21. 1,4-dihydroxy-2-naphthoyl-CoA hydrolase, EC 3.1.2.28
   H2O + 1,4-Dihydroxy-2-naphthoyl-CoA => CoA + H+ + 1-4-Dihydroxy-2-naphthoate  (cytosol)
   Genes: vpr:Vpar_0379

22. rxn04673, EC 2.5.1.-
   1-4-Dihydroxy-2-naphthoate + Phytyl diphosphate => Demethylphylloquinone + CO2 + PPi + 2 H+  (cytosol)
   Genes: vpr:Vpar_0411

23. rxn04674, EC 2.1.1.163
   S-Adenosyl-L-methionine + Demethylphylloquinone => Vitamin K1 + S-Adenosyl-homocysteine + H+  (cytosol)
   Genes: vpr:Vpar_0472

Genes: pbm:CL52_13830, enn:FRE64_10070, mdv:C5Q96_00430, vpr:Vpar_1105, vpr:Vpar_0132, vpr:Vpar_0075, vpr:Vpar_0375, vpr:Vpar_0411, vpr:Vpar_0374, vpr:Vpar_1733, nth:Nther_0880, scar:DWB96_02690, vpr:Vpar_0472, vpr:Vpar_0376, vpr:Vpar_0373, vpr:Vpar_0379, vpr:Vpar_0377, pprf:DPRO_PB0005, vpr:Vpar_0378

Subsystem: Ubiquinone and other terpenoid-quinone biosynthesis